Amino Acid Metabolism in Limosilactobacillus reuteri
Subsystem of Lreu_draft_1 (Lactobacillus_reuteri_MM41A_GEM), a genome-scale metabolic model of Limosilactobacillus reuteri. It holds 15 reactions and 10 genes.
The model file names no subsystems; reactions are grouped by the subsystem or pathway that their identifiers have in BiGG, VMH, KEGG or MetaCyc, so a group may be only a fragment of its pathway.

reaction | equation | compartment | EC | gene rule | PMID
2H3MBDH: 2 hydroxy 3 methylbutanoate dehydrogenase | 3-Methyl-2-oxobutanoate + H+ + NADH ⇌ 2 hydroxy 3 methyl butanoate + NAD+ | cytosol | - | MBLCLPDI_02031 | -
2H3MPDH: 2 hydroxy 3 methylpentanoate dehydrogenase | (S)-3-Methyl-2-oxopentanoate + H+ + NADH ⇌ 2 hydroxy 3 methyl pentanoate + NAD+ | cytosol | - | MBLCLPDI_02031 | -
2HXICDH: L 2 hydroxyisocaproate dehydrogenase | 4-Methyl-2-oxopentanoate + H+ + NADH ⇌ L 2 hydroxyisocaproate + NAD+ | cytosol | - | MBLCLPDI_02031 | -
ASPTRS_1: Aspartyl tRNA synthetase | L-Aspartate + ATP + TRNA(Asp) → AMP + L-Aspartyl-tRNA(Asp) + H+ + Diphosphate | cytosol | - | MBLCLPDI_00812 | -
LEUTRS_1: Leucyl tRNA synthetase | ATP + L-Leucine + TRNA(Leu) → AMP + H+ + L-Leucyl-tRNA(Leu) + Diphosphate | cytosol | - | MBLCLPDI_01432 | -
PTAILE: 2 oxobutanoyl coa phosphotransacetylation | 2-Methylbutanoyl-CoA + Phosphate → 2 methylbutanoyl p + CoA | cytosol | - | MBLCLPDI_00439 | -
ACKILE: 2 methylbutanoyl p acyl kinase | 2 methylbutanoyl p + ADP → 2 methyl butanoic acid + ATP | cytosol | - | LLMG_RS11480_missing or MBLCLPDI_00611 | -
PTALEU: Isovaleryl coa phosphotransacetylation | Isovaleryl-CoA + Phosphate → CoA + Isovaleryl phosphate | cytosol | - | MBLCLPDI_00439 | -
ACKLEU: Isovaleryl p acyl kinase | ADP + Isovaleryl phosphate → 3 methylbutanoic acid + ATP | cytosol | - | LLMG_RS11480_missing or MBLCLPDI_00611 | -
PTAVAL: Isobutyryl phosphotransacetylase | Isobutyryl-CoA + Phosphate → CoA + Isobutyryl phosphate | cytosol | - | MBLCLPDI_00439 | -
ACKVAL: Isobutyryl p acyl kinase | ADP + Isobutyryl phosphate → 2 methylpropanoic acid + ATP | cytosol | - | LLMG_RS11480_missing or MBLCLPDI_00611 | -
THRTRS_1: Threonyl tRNA synthetase | ATP + L-Threonine + TRNA(Thr) → AMP + H+ + Diphosphate + L-Threonyl-tRNA(Thr) | cytosol | - | MBLCLPDI_02025 | -
TRPTRS_1: Tryptophanyl tRNA synthetase | ATP + TRNA(Trp) + L-Tryptophan → AMP + H+ + Diphosphate + L-Tryptophanyl-tRNA(Trp) | cytosol | - | MBLCLPDI_00221 | -
TYRTRS_1: Tyrosyl tRNA synthetase | ATP + TRNA(Tyr) + L-Tyrosine → AMP + H+ + Diphosphate + L-Tyrosyl-tRNA(Tyr) | cytosol | - | MBLCLPDI_00154 | -
VALTRS_1: Valyl tRNA synthetase | ATP + TRNA(Val) + L-Valine → AMP + H+ + Diphosphate + L-Valyl-tRNA(Val) | cytosol | - | MBLCLPDI_00554 | -